De Novo Triacylglycerol Biosynthesis TG(14:0/18:4(6Z,9Z,12Z,15Z)/22:5(4Z,7Z,10Z,13Z,16Z)) (SMP0064178, PW065188)

Organism: Mus musculus
Category: Metabolic

Description:
A triglyceride (TG, triacylglycerol, TAG, or triacylglyceride) is an ester derived from glycerol and three fatty acids. Triglycerides are the main constituents of body fat in humans and other animals, as well as vegetable fat. They are also present in the blood to enable the bidirectional transference of adipose fat and blood glucose from the liver, and are a major component of human skin oils (Wikipedia). De novo biosynthesis of triglycerides is also known as the phosphatidic acid pathway, and it is mainly associated with the liver and adipose tissue. All membrane-localized enzymes are coloured dark green in the image. First, dihydroxyacetone phosphate (or glycerone phosphate) from glycolysis is used by the cytosolic enzyme glycerol-3-phosphate dehydrogenase [NAD(+)] to synthesize sn-glycerol 3-phosphate. Second, the mitochondrial outer membrane enzyme glycerol-3-phosphate acyltransferase esterifies an acyl-group to the sn-1 position of sn-glycerol 3-phosphate to form 1-acyl-sn-glycerol 3-phosphate (lysophosphatidic acid or LPA). The next three steps are localized to the endoplasmic reticulum membrane. The enzyme 1-acyl-sn-glycerol-3-phosphate acyltransferase converts LPA into phosphatidic acid (1,2-diacyl-sn-glycerol 3-phosphate) by esterifying an acyl-group to the sn-2 position of the glycerol backbone. Next, magnesium-dependent phosphatidate phosphatase catalyzes the conversion of phosphatidic acid into diacylglycerol. Last, the enzyme diacylglycerol O-acyltransferase synthesizes triacylglycerol from diacylglycerol and a fatty acyl-CoA.

Proteins:
Diacylglycerol O-acyltransferase 1 (Dgat1, Q9Z2A7); Glycerol-3-phosphate acyltransferase 1, mitochondrial (Gpam, Q61586); Phosphatidate phosphatase LPIN1 (Lpin1, Q91ZP3); 1-acyl-sn-glycerol-3-phosphate acyltransferase beta (Agpat2, Q8K3K7); Glycerol-3-phosphate dehydrogenase [NAD(+)], cytoplasmic (Gpd1, P13707)

Metabolites:
Coenzyme A; DG(14:0/18:4(6Z,9Z,12Z,15Z)/0:0); Dihydroxyacetone phosphate; Glycerol 3-phosphate; Hydrogen Ion; LPA(14:0/0:0); NAD; NADH; Osbondoyl-CoA; PA(14:0/18:4(6Z,9Z,12Z,15Z)); Phosphate; Stearidonoyl-CoA; TG(14:0/18:4(6Z,9Z,12Z,15Z)/22:5(4Z,7Z,10Z,13Z,16Z)); Tetradecanoyl-CoA; Water

Reactions:
1. NADH + Dihydroxyacetone phosphate + Hydrogen Ion => NAD + Glycerol 3-phosphate; catalysed by Glycerol-3-phosphate dehydrogenase [NAD(+)], cytoplasmic (Gpd1)
2. Tetradecanoyl-CoA + Glycerol 3-phosphate => Coenzyme A + LPA(14:0/0:0); catalysed by Glycerol-3-phosphate acyltransferase 1, mitochondrial (Gpam)
3. Transport: LPA(14:0/0:0) [Mitochondrial Outer Membrane] => LPA(14:0/0:0) [Endoplasmic Reticulum Membrane]
4. LPA(14:0/0:0) + Stearidonoyl-CoA => Coenzyme A + PA(14:0/18:4(6Z,9Z,12Z,15Z)); catalysed by 1-acyl-sn-glycerol-3-phosphate acyltransferase beta (Agpat2)
5. PA(14:0/18:4(6Z,9Z,12Z,15Z)) + Water => Phosphate + DG(14:0/18:4(6Z,9Z,12Z,15Z)/0:0); catalysed by Phosphatidate phosphatase LPIN1 (Lpin1)
6. Osbondoyl-CoA + DG(14:0/18:4(6Z,9Z,12Z,15Z)/0:0) => Coenzyme A + TG(14:0/18:4(6Z,9Z,12Z,15Z)/22:5(4Z,7Z,10Z,13Z,16Z)); catalysed by Diacylglycerol O-acyltransferase 1 (Dgat1)

Linked pathways:
Glycolysis via Dihydroxyacetone phosphate